Glutathione metabolism in Salmonella enterica subsp enterica serovar Agona str 72 A 52
Subsystem of AGORA2 Salmonella enterica subsp enterica serovar Agona str 72 A 52, a genome-scale metabolic model of Salmonella enterica subsp enterica serovar Agona str 72 A 52, version 2.01. It holds 13 reactions and 24 genes.

reaction | equation | compartment | EC | gene rule | PMID
Alanyl Aminopeptidase (Cys-Gly) | L-cysteinylglycine + H2O -> L-cysteine + Glycine | cytosol | 3.4.11.1, 3.4.11.2, 3.4.11.23, 3.4.13.-, 3.4.13.18 | (SA72_RS27385 or WP_001018214.1) or SA72_RS16810 or SA72_RS17185 or SA72_RS21215 or SA72_RS22820 or (WP_000133541.1 or SA72_RS15760) or (SA72_RS22150 or SA72_RS22820) | -
Gamma-Glutamylcysteine Synthetase | ATP + L-cysteine + L-glutamate -> ADP + gamma-L-Glutamyl-L-cysteine + H+ + phosphate | cytosol | 6.3.2.2 | WP_010835287.1 or SA72_RS18595 or WP_000611821.1 | -
Glutathione Synthetase | ATP + gamma-L-Glutamyl-L-cysteine + Glycine -> ADP + Reduced glutathione + H+ + phosphate | cytosol | 6.3.2.3 | SA72_RS08660 or WP_000593248.1 | -
Glutathione: 15-HPETE oxidoreductase | 15(S)-HPETE(1-) + 2 Reduced glutathione <-> Oxidized glutathione + H2O + (15S)-15-Hydroxy-5,8,11-cis-13-trans-eicosatetraenoate | cytosol | - | WP_001181566.1 or SA72_RS09470 | -
glutathione disulfide reductase | 2 Reduced glutathione + NADP+ <-> Oxidized glutathione + H+ + NADPH | cytosol | 1.8.1.7 | SA72_RS24010 | -
Glutathione Peroxidase | 2 Reduced glutathione + Hydrogen peroxide -> Oxidized glutathione + 2 H2O | cytosol | 1.11.1.9 | (SA72_RS09470 or WP_001181566.1) or (WP_001181566.1 or SA72_RS09470) | -
Glutathione:poly(4-glutamyl-cysteinyl)glycine 4-glutamylcysteinyltransferase | (gamma-Glutamylcysteine)n-glycine + Reduced glutathione <-> [Glu(-Cys)]n+1-Gly + Glycine | cytosol | - | WP_000805111.1 | -
(5-L-Glutamyl)-L-Amino-Acid 5-Glutamyltransferase (Cyclizing) | gamma-L-Glutamyl-L-cysteine -> 5-oxoprolinate + L-cysteine | cytosol | 2.3.2.4 | WP_001219167.1 | -
5-Oxoproline Amidohydrolase (ATP-Hydrolysing) (Ir) | 5-oxoprolinate + ATP + 2 H2O -> ADP + L-glutamate + H+ + phosphate | cytosol | 3.5.2.9 | WP_000105550.1 or SA72_RS08580 | -
(5-Glutamyl)-peptide:amino-acid 5-glutamyltransferase | L-3-Cyanoalanine + L-glutamate + H+ <-> gamma-Glutamyl-beta-cyanoalanine + H2O | cytosol | 2.3.2.2 | SA72_RS11280 | -
(5-Glutamyl)-peptide:amino-acid 5-glutamyltransferase | L-3-Cyanoalanine + L-glutamate + 2 H+ -> gamma-Glutamyl-3-aminopropiononitrile + CO2 + H2O | cytosol | 2.3.2.2 | SA72_RS11280 | -
Gamma-glutamyltransferase | L-cysteinylglycine + L-glutamate -> Reduced glutathione + H2O | cytosol | 2.3.2.2 | SA72_RS11280 | -
trypanothione:hydroperoxide oxidoreductase | N1,N8-Bis(glutathionyl)spermidine + Hydroperoxide <-> H2O + ROH + Trypanothione disulfide | cytosol | - | WP_001068686.1 or WP_000152297.1 | -

Genes: SA72_RS11280, SA72_RS27385, WP_001018214.1, SA72_RS16810, SA72_RS17185, SA72_RS21215, SA72_RS22820, WP_000133541.1, SA72_RS15760, SA72_RS22150, WP_010835287.1, SA72_RS18595, WP_000611821.1, WP_001181566.1, SA72_RS09470, SA72_RS24010, SA72_RS08660, WP_000593248.1, WP_000105550.1, SA72_RS08580, WP_000805111.1, WP_001068686.1, WP_000152297.1, WP_001219167.1